AGORA2 Gemella sanguinis M325: genome-scale metabolic model of Gemella sanguinis M325 (version 2.01)
AGORA2 reconstructs the metabolism of human-associated microbes: drafts from KBase/ModelSEED refined with the DEMETER pipeline (Heinken et al. 2023, PMID 36658342).

The model has 933 reactions, 870 metabolites and 543 genes. Metabolites by compartment: cytoplasm 756, extracellular 114.
Reactions are grouped by the subsystem they have in other AGORA2 strains.

Subsystems (reactions, genes):
- Exchange/demand reaction: 125, 112
- Transport, extracellular: 123, 80
- Glycerophospholipid metabolism: 117, 19
- Cell wall biosynthesis: 63, 23
- Fatty acid synthesis: 50, 0
- Nucleotide interconversion: 47, 27
- Folate metabolism: 26, 20
- Glycolysis/gluconeogenesis: 22, 25
- Pyrimidine synthesis: 22, 16
- Methionine and cysteine metabolism: 20, 27
- Peptide metabolism: 18, 3
- Pentose phosphate pathway: 17, 14
- Pyruvate metabolism: 15, 14
- Starch and sucrose metabolism: 14, 6
- Aminosugar metabolism: 13, 13
- Arginine and proline metabolism: 12, 14
- Purine synthesis: 11, 10
- NAD metabolism: 11, 10
- CoA synthesis: 10, 8
- Thiamine metabolism: 10, 14
- Glycine, serine, alanine, and threonine metabolism: 9, 9
- Respiration: 9, 14
- Purine catabolism: 8, 7
- Alanine and aspartate metabolism: 8, 7
- Pyrimidine catabolism: 8, 5
- Fructose and mannose metabolism: 8, 8
- Lysine metabolism: 7, 8
- Propanoate metabolism: 7, 6
- Tryptophan metabolism: 7, 4
- Fatty acid oxidation: 7, 1
- Glutamate metabolism: 7, 7
- Pentose and glucuronate interconversions: 6, 5
- Galactose metabolism: 6, 5
- Squalene and cholesterol synthesis: 6, 7
- Terpenoid backbone biosynthesis: 6, 3
- Valine, leucine, and isoleucine metabolism: 6, 3
- Vitamin B6 metabolism: 5, 4
- Vitamin B12 metabolism: 5, 0
- Nucleotide salvage pathway: 4, 4
- Glutathione metabolism: 4, 5
- Cholesterol metabolism: 4, 2
- Vitamin B2 metabolism: 4, 4
- Heme synthesis: 3, 3
- Plant polysaccharide degradation: 3, 1
- Glyoxylate and dicarboxylate metabolism: 3, 2
- Phenylalanine metabolism: 3, 2
- Citric acid cycle: 3, 3
- Tyrosine metabolism: 2, 3
- Beta-alanine metabolism: 2, 2
- Butanoate metabolism: 2, 5
- Histidine metabolism: 2, 2
- Urea cycle: 2, 1
- Miscellaneous: 2, 2
- Unassigned: 2, 2
- ROS detoxification: 2, 2
- Sulfur metabolism: 2, 5
- Aminobenzoate degradation: 1, 1
- Ubiquinone and other terpenoid-quinone biosynthesis: 1, 1
- Drug metabolism: 1, 1
- tRNA Charging: 1, 1
- Tetrahydrobiopterin metabolism: 1, 1
- Lipopolysaccharide biosynthesis: 1, 1
- Oxidative phosphorylation: 1, 1
- Vitamin A metabolism: 1, 2
- Lipoate metabolism: 1, 2
- Selenoamino acid metabolism: 1, 2
- Others: 1, 1
- Bile acid synthesis: 1, 2
- Reactions with no subsystem: 1, 0

Biomass reaction biomass019: 0.0079397 10-Formyltetrahydrofolate + 0.0079397 2-Demethylmenaquinone 8 + 0.0079397 5-Methyltetrahydrofolate + 0.0079397 acyl carrier protein + 0.0018061 Peptidoglycan polymer (n subunits) + 0.0079397 Adenosylcobalamin + 0.0018061 Anteisoheptadecanoyllipoteichoic acid (n=24), linked, unsubstituted + 0.0018061 Anteisoheptadecanoyllipoteichoic acid (n=24), linked, N-acetyl-D-glucosamine + 0.0018061 Anteisoheptadecanoyllipoteichoic acid (n=24), linked, D-alanine substituted + 0.0018061 Anteisoheptadecanoyllipoteichoic acid (n=24), linked, glucose substituted + 0.26756 L-alanine + 0.0079397 S-Adenosyl-L-methionine + 0.1934 L-arginine + 0.14833 L-asparagine + 0.14833 L-aspartate + 41.2914 ATP + 0.0079397 calcium(2+) + 0.0079397 Chloride + 0.0085871 cardiolipin (tetraoctadecanoyl, n-C18:0) + 0.0085871 cardiolipin (14-methyl-hexadecanoyl, anteiso-C17) + 0.0085871 cardiolipin (15-methyl-hexadecanoyl, iso-C17) + 0.0079397 Coenzyme A + 0.0079397 Co2+ + 0.026124 CTP + 0.0079397 Cu2+ + 0.056954 L-cysteine + 0.018868 dATP + 0.0080111 dCTP + 0.0080111 dGTP + DNA replication + 0.018868 dTTP + 0.0079397 Flavin adenine dinucleotide oxidized + 0.0079397 Fe2+ + 0.0079397 Fe3+ + 0.26101 L-glutamine + 0.26101 L-glutamate + 0.40933 Glycine + 0.0018061 glycerol teichoic acid (n=45), linked, unsubstituted + 0.0018061 glycerol teichoic acid (n=45), linked, D-ala substituted + 0.0018061 glycerol teichoic acid (n=45), linked, glucose substituted + 0.0079397 Reduced glutathione + 0.042403 GTP + 41.257 proton + 0.081948 L-histidine + 0.0018061 Isoheptadecanoyllipoteichoic acid (n=24), linked, unsubstituted + 0.0018061 Isoheptadecanoyllipoteichoic acid (n=24), linked, N-acetyl-D-glucosamine + 0.0018061 Isoheptadecanoyllipoteichoic acid (n=24), linked, D-alanine substituted + 0.0018061 Isoheptadecanoyllipoteichoic acid (n=24), linked, glucose substituted + 0.27043 L-isoleucine + 0.0079397 potassium + 0.34746 L-leucine + 0.3237 L-lysine + 0.1135 L-methionine + 0.0079397 magnesium + 0.0079397 Mn2+ + 0.0079397 Menaquinone 8 + 0.0079397 Nicotinamide adenine dinucleotide + 0.0079397 Nicotinamide adenine dinucleotide phosphate + 0.0085871 phosphatidylethanolamine (dioctadecanoyl, n-C18:0) + 0.0085871 Phosphatidylethanolamine (14-methyl-hexadecanoyl, anteiso-C17) + 0.0085871 Phosphatidylethanolamine (15-methyl-hexadecanoyl, iso-C17) + 0.0085871 Phosphatidylglycerol (dioctadecanoyl, n-C18:0) + 0.0085871 Phosphatidylglycerol (14-methyl-hexadecanoyl, anteiso-C17) + 0.0085871 Phosphatidylglycerol (15-methyl-hexadecanoyl, iso-C17) + 0.17619 L-phenylalanine + 0.0079397 Protoheme + 0.16103 L-proline + Protein biosynthesis + 0.0079397 Putrescine + 0.0079397 Pyridoxal 5-phosphate + 0.0079397 Ubiquinone-8 + 0.0079397 Riboflavin + RNA transcription + 0.21675 L-serine + 0.0079397 Siroheme + 0.0079397 sulfate + 0.0079397 Spermidine + 0.0018061 Stearoyllipoteichoic acid (n=24), linked, unsubstituted + 0.0018061 Stearoyllipoteichoic acid (n=24), linked, N-acetyl-D-glucosamine + 0.0018061 Stearoyllipoteichoic acid (n=24), linked, D-alanine substituted + 0.0018061 Stearoyllipoteichoic acid (n=24), linked, glucose substituted + 0.0018061 minor teichoic acid (acetylgalactosamine glucose phosphate, n=30) + 0.0079397 5,6,7,8-Tetrahydrofolate + 0.0079397 Thiamine diphosphate + 0.18684 L-threonine + 0.054496 L-tryptophan + 0.11104 L-tyrosine + 0.0018061 Undecaprenyl diphosphate + 0.028225 UTP + 0.30772 L-valine + 0.0079397 Zinc => 0.0072242 Peptidoglycan polymer (n-1 subunits) + 41.257 ADP + 0.0079397 apoprotein + Produced biomass + 0.0079397 Cobinamide + 0.0079397 5,6-Dimethylbenzimidazole + 45.354 Water + 41.2491 hydrogenphosphate + 0.1849 Diphosphate